# Base excision repair - Listeria ivanovii subsp. ivanovii WSLC 3010
KEGG pathway lii03410
Organism: Listeria ivanovii subsp. ivanovii WSLC 3010 (Prokaryotes > Bacteria > Bacilli > Listeria)
Genes are placed on KEGG's reference pathway by orthology. The organism may not use every step.
Class: Genetic Information Processing > Replication and repair

[Genes]
- JL52_09880: endonuclease III [K10773; EC 3.2.2.-, 4.2.99.18]
- JL52_01920: uracil-DNA glycosylase [K03648; EC 3.2.2.27]
- JL52_06160: uracil-DNA glycosylase [K03648; EC 3.2.2.27]
- JL52_08815: DNA glycosylase [K03575; EC 3.2.2.31]
- JL52_04665: 3-methyladenine DNA glycosylase [K03652; EC 3.2.2.21]
- JL52_07965: 5-hydroxymethyluracil DNA glycosylase [K10563; EC 3.2.2.23, 4.2.99.18]
- JL52_08400: 3-methyladenine DNA glycosylase [K01246; EC 3.2.2.20]
- JL52_09305: exodeoxyribonuclease III [K01142; EC 3.1.11.2]
- JL52_07395: endonuclease IV [K01151; EC 3.1.21.2]
- JL52_07970: DNA polymerase I [K02335; EC 2.7.7.7]
- JL52_07765: recombinase RecJ [K07462; EC 3.1.-.-]
- ligA (JL52_09170): NAD-dependent DNA ligase LigA [K01972; EC 6.5.1.2]
